One subsystem of Shigella_2 (cgj-tang/MAMBO_MCMC_run), a genome-scale metabolic model of Shigella boydii CDC 3083-94: 7 reactions and 5 genes.
The model file names no subsystems; reactions are grouped by the subsystem or pathway that their identifiers have in BiGG, VMH, KEGG or MetaCyc, so a group may be only a fragment of its pathway.

1. UDP N acetylmuramoyl L alanyl D glutamate L lysine gamma ligase ADP forming, EC 6.3.2.7
   ATP + L-Lysine + UDP-N-acetylmuramoyl-L-alanyl-D-glutamate <-> ADP + Phosphate + H+ + UDP-N-acetylmuramoyl-L-alanyl-D-glutamyl-L-lysine  (cytosol_0)
   Genes: fig|344609.11.peg.3666

2. Undecaprenyl-diphosphate phosphohydrolase, EC 3.6.1.27
   H2O + Bactoprenyl diphosphate -> Phosphate + 2 H+ + Undecaprenylphosphate  (cytosol_0)
   Genes: fig|344609.11.peg.3838

3. UDPMurAcoyl L Ala D gamma Glu L Lys D Ala D Ala undecaprenyl phosphate phospho N acetylmuramoyl pentapeptide transferase, EC 2.7.8.13
   Undecaprenylphosphate + UDPMurAc(oyl-L-Ala-D-gamma-Glu-L-Lys-D-Ala-D-Ala) <-> UMP + MurAc(oyl-L-Ala-D-gamma-Glu-L-Lys-D-Ala-D-Ala)-diphospho- undecaprenol  (cytosol_0)
   Genes: fig|344609.11.peg.132

4. UDP N acetylmuramoyl L alanyl gamma D glutamyl meso 2 6 diaminopimeloyl D alanyl D alanine undecaprenyl phosphate phospho N acetylmuramoyl pentapeptide transferase, EC 2.7.8.13
   Undecaprenylphosphate + UDP-N-acetylmuramoyl-L-alanyl-D-glutamyl-6-carboxy-L-lysyl-D-alanyl- D-alanine <-> UMP + Undecaprenyl-diphospho-N-acetylmuramoyl-L-alanyl-D-glutamyl-meso-2-6-diaminopimeloyl-D-alanyl-D-alanine  (cytosol_0)
   Genes: fig|344609.11.peg.132

5. UDP N acetyl D glucosamine undecaprenyl diphospho N acetylmuramoyl L alanyl gamma D glutamyl meso 2 6 diaminopimeloyl D alanyl D alanine 4 beta N acetylglucosaminlytransferase, EC 2.4.1.227
   UDP-N-acetylglucosamine + Undecaprenyl-diphospho-N-acetylmuramoyl-L-alanyl-D-glutamyl-meso-2-6-diaminopimeloyl-D-alanyl-D-alanine <-> UDP + Undecaprenyl-diphospho-N-acetylmuramoyl--N-acetylglucosamine-L-ala-D-glu-meso-2-6-diaminopimeloyl-D-ala-D-ala  (cytosol_0)
   Genes: fig|344609.11.peg.135

6. UDP N acetyl D glucosamine N acetyl alpha D muramyloyl L Ala gamma D Glu L Lys D Ala D Ala diphosphoundecaprenol 4 beta N acetylglucosaminlytransferase, EC 2.4.1.227
   UDP-N-acetylglucosamine + MurAc(oyl-L-Ala-D-gamma-Glu-L-Lys-D-Ala-D-Ala)-diphospho- undecaprenol <-> UDP + Undecaprenyl-diphospho-N-acetylmuramoyl-(N-acetylglucosamine)-L-alanyl-gamma-D-glutamyl-L-lysyl-D-alanyl-D-alanine  (cytosol_0)
   Genes: fig|344609.11.peg.135

7. Undecaprenyl diphospho N acetylmuramoyl N acetylglucosamine L alanyl gamma D glutamyl L lysyl D alanyl D alanine ammonia ligase ADP forming, EC 6.3.5.-
   ATP + NH3 + Undecaprenyl-diphospho-N-acetylmuramoyl-(N-acetylglucosamine)-L-alanyl-gamma-D-glutamyl-L-lysyl-D-alanyl-D-alanine -> ADP + Phosphate + H+ + Undecaprenyl-diphospho-N-acetylmuramoyl-(N-acetylglucosamine)-L-alanyl-D-isoglutaminyl-L-lysyl-D-alanyl-D-alanine  (cytosol_0)
   Genes: fig|344609.11.peg.4743

Genes: fig|344609.11.peg.135, fig|344609.11.peg.132, fig|344609.11.peg.3666, fig|344609.11.peg.4743, fig|344609.11.peg.3838

Subsystem: Peptidoglycan biosynthesis